Path2Models BMID000000140693: Bisphenol degradation
Organism: Roseiflexus sp. (strain RS-1)
4 reactions and 1 gene.
The model assigns no subsystems; reactions are grouped by the KEGG pathway of their KEGG reaction, so a group may be only a fragment of its pathway. Arrows are two-way because the pipeline did not curate directions.

1. R06883 (MNXR16964_i), EC 1.14.-.-
   H2O + 1,2-bis(4-hydroxyphenyl)propan-2-ol + NAD(+) ⇌ H(+) + NADH(2-) + bisphenol A + dioxygen  (intracellular)
   Genes: RoseRS_0765
   KEGG R06883

2. R06888 (MNXR16969_i), EC 1.14.-.-
   H2O + 2,3-Bis(4-hydroxyphenyl)-1,2-propanediol + NAD(+) ⇌ H(+) + NADH(2-) + 2,2-bis(4-hydroxyphenyl)-1-propanol + dioxygen  (intracellular)
   Genes: RoseRS_0765
   KEGG R06888

3. R09102 (MNXR18597_i), EC 1.14.-.-
   Bis(4-hydroxyphenyl)methane ⇌ Bis(4-hydroxyphenyl)methanol  (intracellular)
   Genes: RoseRS_0765
   KEGG R09102

4. R09104 (MNXR18599_i), EC 1.14.-.-
   4,4'-Dihydroxybenzophenone ⇌ 4-Hydroxyphenyl-4-hydroxybenzoate  (intracellular)
   Genes: RoseRS_0765
   KEGG R09104